Tyrosine metabolism in Streptococcus mutans A9
Subsystem of AGORA2 Streptococcus mutans A9, a genome-scale metabolic model of Streptococcus mutans A9, version 2.01. It holds 5 reactions and 13 genes.

reaction | equation | compartment | EC | gene rule | PMID
3, 4-Dihydroxyphenylethyleneglycol:NAD+ Oxidoreductase | 3,4-Dihydroxymandelaldehyde + H+ + NADH <-> 3,4-Dihydroxyphenylethyleneglycol + NAD+ | cytosol | 1.1.1.1 | SMU54_RS00950 or SMU54_RS04780 | -
prephenate dehydrogenase | NAD+ + Prephenate -> 3-(4-hydroxyphenyl)pyruvate + CO2 + NADH | cytosol | 1.3.1.12 | I6L88_RS05315 or SMU54_RS02700 | -
Tyrosine Transaminase | 2-Oxoglutarate + L-tyrosine <-> 3-(4-hydroxyphenyl)pyruvate + L-glutamate | cytosol | 2.6.1.1, 2.6.1.5, 2.6.1.57, 2.6.1.9 | (SMU54_RS02580 or SMU54_RS05050 or WP_002280801.1 or SMU54_RS08980) or SMU54_RS01285 or ((SMU54_RS02405 or WP_002263171.1) and unknown gene) | -
PrephenateNADP+ oxidoreductase(decarboxylating) | NADP+ + Prephenate -> 3-(4-hydroxyphenyl)pyruvate + CO2 + NADPH | cytosol | 1.3.1.13 | SMU54_RS02700 or I6L88_RS05315 | -
ATP:[protein]-L-tyrosine O-phosphotransferase (receptor-type) | ATP + H+ + Protein tyrosine <-> Protein Tyrosine Phosphate + ADP | cytosol | - | WP_002280560.1 or WP_002279771.1 | -

Genes: SMU54_RS00950, SMU54_RS04780, I6L88_RS05315, SMU54_RS02700, WP_002280560.1, WP_002279771.1, SMU54_RS02580, SMU54_RS05050, WP_002280801.1, SMU54_RS08980, SMU54_RS01285, SMU54_RS02405, WP_002263171.1